One subsystem of Escherichia coli str. K-12 substr. MG1655 (jmcamza/biotech-strains-gems), a genome-scale metabolic model of Escherichia coli: 8 reactions and 10 genes.
The model file names no subsystems; reactions are grouped by the subsystem or pathway that their identifiers have in BiGG, VMH, KEGG or MetaCyc, so a group may be only a fragment of its pathway.

reaction | equation | compartment | EC | gene rule | PMID
Isocitrate lyase | Isocitrate → Glyoxylate + Succinate | cytosol | 4.1.3.1 | NP_418439.1 | -
Malate synthase | Acetyl-CoA + Glyoxylate + H2O → Coenzyme A + H+ + L-Malate | cytosol | 2.3.3.9 | NP_417450.1 or NP_418438.1 | -
Malic enzyme (NAD) | L-Malate + Nicotinamide adenine dinucleotide → CO2 + Nicotinamide adenine dinucleotide - reduced + Pyruvate | cytosol | 1.1.1.39 | NP_415996.2 | -
Malic enzyme (NADP) | L-Malate + Nicotinamide adenine dinucleotide phosphate → CO2 + Nicotinamide adenine dinucleotide phosphate - reduced + Pyruvate | cytosol | 1.1.1.40 | NP_416958.1 | -
Inorganic diphosphatase | H2O + Diphosphate → H+ + 2 Phosphate | cytosol | 3.6.1.1 | NP_416997.1 or NP_417224.1 or NP_418647.1 | -
Inorganic triphosphatase | H2O + Inorganic triphosphate → H+ + Phosphate + Diphosphate | cytosol | 3.6.1.25 | NP_416997.1 or NP_417224.1 | -
Phosphoenolpyruvate carboxylase | CO2 + H2O + Phosphoenolpyruvate → H+ + Oxaloacetate + Phosphate | cytosol | 4.1.1.31 | NP_418391.1 | -
Phosphoenolpyruvate carboxykinase | ATP + Oxaloacetate → ADP + CO2 + Phosphoenolpyruvate | cytosol | 4.1.1.49 | NP_417862.1 | -

Subsystem: Anaplerotic Reactions